Path2Models BMID000000141723: Streptomycin biosynthesis
Organism: Neisseria gonorrhoeae (strain NCCP11945)
7 reactions and 11 genes.
The model assigns no subsystems; reactions are grouped by the KEGG pathway of their KEGG reaction, so a group may be only a fragment of its pathway. Arrows are two-way because the pipeline did not curate directions.

1. ATP:D-glucose 6-phosphotransferase (MNXR2720_i), EC 2.7.1.1, 2.7.1.2
   H(+) + beta-D-glucose 6-phosphate(2-) + ADP ⇌ ATP + D-glucopyranose  (intracellular)
   Genes: NGK_1172

2. 1D-myo-Inositol 3-phosphate phosphohydrolase (MNXR3546_i), EC 3.1.3.25
   H2O + 1D-myo-inositol 3-phosphate(2-) ⇌ myo-inositol + phosphate  (intracellular)
   Genes: NGK_1235 or NGK_2639

3. dTDP-6-deoxy-L-talose:NADP+ 4-oxidoreductase (MNXR19172_i), EC 1.1.1.133, 1.1.1.134
   H(+) + dTDP-4-dehydro-6-deoxy-L-mannose(2-) + NADPH ⇌ NADP(+) + dTDP-6-deoxy-beta-L-mannose  (intracellular)
   Genes: NGK_0486 or MetaCyc_GJ73_2418_MONOMER

4. dTDP-4-dehydro-6-deoxy-D-glucose 3,5-epimerase (MNXR20325_i), EC 5.1.3.13
   dTDP-4-dehydro-6-deoxy-L-mannose(2-) ⇌ dTDP-4-dehydro-6-deoxy-alpha-D-glucose  (intracellular)
   Genes: NGK_2360 or MetaCyc_GJ73_2418_MONOMER

5. dTDPglucose 4,6-hydro-lyase (MNXR5009_i), EC 4.2.1.46
   H2O + dTDP-4-dehydro-6-deoxy-alpha-D-glucose ⇌ dTDP-alpha-D-glucose  (intracellular)
   Genes: NGK_2362 or MetaCyc_GJ73_2420_MONOMER

6. dTTP:alpha-D-glucose-1-phosphate thymidylyltransferase (MNXR31449_i), EC 2.7.7.24, 2.7.7.33
   H(+) + diphosphate(3-) + dTDP-alpha-D-glucose ⇌ H(+) + dTTP(3-) + alpha-D-glucose 1-phosphate(2-)  (intracellular)
   Genes: NGK_2361 or MetaCyc_GJ73_2419_MONOMER

7. alpha-D-Glucose 1-phosphate 1,6-phosphomutase (MNXR53829_i), EC 5.4.2.2, 5.4.2.5
   beta-D-glucose 6-phosphate(2-) ⇌ alpha-D-glucose 1-phosphate(2-)  (intracellular)
   Genes: NGK_0533

Genes: NGK_1172, NGK_1235, NGK_2639, NGK_0486, MetaCyc_GJ73_2418_MONOMER, NGK_2360, NGK_2362, MetaCyc_GJ73_2420_MONOMER, NGK_2361, MetaCyc_GJ73_2419_MONOMER, NGK_0533